# Biosynthesis of amino acids - Mucilaginibacter saanensis
KEGG pathway msae01230
Organism: Mucilaginibacter saanensis (Prokaryotes > Bacteria > Bacteroidota > Mucilaginibacter)
Derived from the reference map by orthology, which does not show that the pathway is active here.
Only part of this genome's gene assignments is listed here.
Class: Pathway map

## Reactions
Pyruvate => (S)-2-Acetolactate. (S)-2-Acetolactate + CO2 <=> 2 Pyruvate (R00226, EC 2.2.1.6). Catalysed by acetolactate synthase I/III small subunit: ilvN (HDF21_04435).
2-Oxobutanoate => (S)-2-Aceto-2-hydroxybutanoate. Pyruvate + 2-Oxobutanoate <=> (S)-2-Aceto-2-hydroxybutanoate + CO2 (R08648, EC 2.2.1.6). Catalysed by acetolactate synthase I/III small subunit: ilvN.
L-Homocysteine => L-Methionine. 5-Methyltetrahydropteroyltri-L-glutamate + L-Homocysteine <=> Tetrahydropteroyltri-L-glutamate + L-Methionine (R04405, EC 2.1.1.14). Catalysed by 5-methyltetrahydropteroyltriglutamate--homocysteine methyltransferase: metE (HDF21_22770).
L-Citrulline + L-Aspartate => N-(L-Arginino)succinate. ATP + L-Citrulline + L-Aspartate <=> AMP + Diphosphate + N-(L-Arginino)succinate (R01954, EC 6.3.4.5). Catalysed by argininosuccinate synthase: argG (HDF21_25460).
L-Threonine => 2-Oxobutanoate. L-Threonine <=> 2-Oxobutanoate + Ammonia (R00996, EC 4.3.1.19). Catalysed by threonine dehydratase: ilvA (HDF21_04475).
L-Methionine => S-Adenosyl-L-methionine. Orthophosphate + Diphosphate + S-Adenosyl-L-methionine <=> ATP + L-Methionine + H2O (R00177, EC 2.5.1.6). Catalysed by S-adenosylmethionine synthetase: metK (HDF21_11500).
L-Serine => Pyruvate. L-Serine <=> Pyruvate + Ammonia (R00220, EC 4.3.1.19). Catalysed by threonine dehydratase: ilvA.
